Glycolysis / Gluconeogenesis - Helicobacter pylori OK113
KEGG pathway hpyo00010
Organism: Helicobacter pylori OK113 (Prokaryotes > Bacteria > Campylobacterota > Helicobacter)
Projected from a reference pathway through KEGG orthologs, so not all of it need apply to this organism.
Class: Metabolism > Carbohydrate metabolism

Glycolysis (Embden-Meyerhof pathway), glucose => pyruvate (module M00001, partly present):
Step 1: alpha-D-Glucose => alpha-D-Glucose 6-phosphate. ATP + alpha-D-Glucose <=> ADP + alpha-D-Glucose 6-phosphate (R01786, EC 2.7.1.2). Catalysed by glucokinase: glk (HPOK113_1063).
Step 2: alpha-D-Glucose 6-phosphate <=> D-Fructose 6-phosphate (R13199, EC 5.3.1.9). Catalysed by glucose-6-phosphate isomerase: pgi (HPOK113_1126).
Step 3: D-Fructose 6-phosphate => D-Fructose 1,6-bisphosphate. Reaction R00756 or R05805. No gene is listed for this step.
Step 4: D-Fructose 1,6-bisphosphate <=> Glycerone phosphate + D-Glyceraldehyde 3-phosphate (R01068, EC 4.1.2.13). Catalysed by fructose-bisphosphate aldolase, class II: fba (HPOK113_0184).
Step 5: Glycerone phosphate <=> D-Glyceraldehyde 3-phosphate. D-Glyceraldehyde 3-phosphate <=> Glycerone phosphate (R01015, EC 5.3.1.1). Catalysed by triosephosphate isomerase (TIM): tpiA (HPOK113_0202).
Step 6: D-Glyceraldehyde 3-phosphate <=> 3-Phospho-D-glyceroyl phosphate. D-Glyceraldehyde 3-phosphate + Orthophosphate + NAD+ <=> 3-Phospho-D-glyceroyl phosphate + NADH + H+ (R01061, EC 1.2.1.12). Catalysed by glyceraldehyde 3-phosphate dehydrogenase (phosphorylating): gap_2 (HPOK113_0052), gap_1 (HPOK113_0928).
Step 7: 3-Phospho-D-glyceroyl phosphate <=> 3-Phospho-D-glycerate. ATP + 3-Phospho-D-glycerate <=> ADP + 3-Phospho-D-glyceroyl phosphate (R01512, EC 2.7.2.3). Catalysed by phosphoglycerate kinase: pgk (HPOK113_0053).
Step 8: 3-Phospho-D-glycerate <=> 2-Phospho-D-glycerate. 2-Phospho-D-glycerate <=> 3-Phospho-D-glycerate (R01518, EC 5.4.2.12). Catalysed by 2,3-bisphosphoglycerate-independent phosphoglycerate mutase: pgm (HPOK113_0981).
Step 9: 2-Phospho-D-glycerate <=> Phosphoenolpyruvate. 2-Phospho-D-glycerate <=> Phosphoenolpyruvate + H2O (R00658, EC 4.2.1.11). Catalysed by enolase 1/2/3: eno (HPOK113_0162).
Step 10: Phosphoenolpyruvate => Pyruvate. Reaction R00200. No gene is listed for this step.

Further reactions:
- D-Fructose 1,6-bisphosphate => D-Fructose 6-phosphate. D-Fructose 1,6-bisphosphate + H2O <=> D-Fructose 6-phosphate + Orthophosphate (R00762, EC 3.1.3.11). Catalysed by fructose-1,6-bisphosphatase I: fbp (HPOK113_1468).
- Pyruvate <=> Acetyl-CoA. 2 Reduced ferredoxin + Acetyl-CoA + CO2 + 2 H+ <=> 2 Oxidized ferredoxin + Pyruvate + CoA (R01196, EC 1.2.7.11). Catalysed by 2-oxoglutarate/2-oxoacid ferredoxin oxidoreductase subunit alpha: oorA (HPOK113_0606); 2-oxoglutarate/2-oxoacid ferredoxin oxidoreductase subunit beta: oorB (HPOK113_0607).
- beta-D-Glucose => beta-D-Glucose 6-phosphate. ATP + beta-D-Glucose <=> ADP + beta-D-Glucose 6-phosphate (R01600, EC 2.7.1.2). Catalysed by glucokinase: glk.
- alpha-D-Glucose 6-phosphate <=> beta-D-Glucose 6-phosphate (R02739, EC 5.3.1.9). Catalysed by glucose-6-phosphate isomerase: pgi.
- alpha-D-Glucose 6-phosphate <=> beta-D-Fructose 6-phosphate (R02740, EC 5.3.1.9). Catalysed by glucose-6-phosphate isomerase: pgi.
- Pyruvate <=> Phosphoenolpyruvate. ATP + Pyruvate + H2O <=> AMP + Phosphoenolpyruvate + Orthophosphate (R00199, EC 2.7.9.2). Catalysed by pyruvate, water dikinase: ppsA (HPOK113_0131).
- Acetate => Acetyl-CoA. ATP + Acetate + CoA <=> AMP + Diphosphate + Acetyl-CoA (R00235, EC 6.2.1.1). Catalysed by acetyl-CoA synthetase: acoE (HPOK113_0409).
- Ethanol <=> Acetaldehyde. Ethanol + NADP+ <=> Acetaldehyde + NADPH + H+ (R00746, EC 1.1.1.2). Catalysed by alcohol dehydrogenase (NADP+): HPOK113_1064.
- D-Glucose 1-phosphate <=> alpha-D-Glucose 6-phosphate (R00959, EC 5.4.2.2). Catalysed by phosphomannomutase / phosphoglucomutase: algC (HPOK113_1230).

Modules complete in this genome:
- Pyruvate oxidation, pyruvate => acetyl-CoA (M00307)
